Alkane metabolism in Yarrowia lipolytica
Subsystem of v4.1.2 (Halion1/dFBA-Y.lipo), a genome-scale metabolic model of Yarrowia lipolytica. It holds 12 reactions and 13 genes.

- H+ + NADPH + oxygen + decane -> H2O + NADP(+) + decanol in the cytoplasm. alkane oxidase (C10), encoded by YALI0E25982g or YALI0B13816g. Manual curation from iYali4
- H2O + 2 NAD + decanol <-> 2 H+ + 2 NADH + decanal in the cytoplasm. long-chain alcohol dehydrogenase (C10), encoded by YALI0F09603g or YALI0D25630g or YALI0E07787g or YALI0A16379g or YALI0E15818g or YALI0D02167g or YALI0A15147g or YALI0E07766g. Manual curation from iYali4
- H2O + NAD + decanal -> 2 H+ + NADH + decanoate in the cytoplasm. long-chain aldehyde dehydrogenase (C10) (EC 1.2.1.48), encoded by YALI0F09603g or YALI0D25630g or YALI0E07787g or YALI0A16379g or YALI0E15818g or YALI0D02167g or YALI0A15147g or YALI0E07766g. Manual curation from iYali4
- H2O + NAD + decanal -> 2 H+ + NADH + decanoate in the cytoplasm. long-chain aldehyde dehydrogenase (C16) (EC 1.2.1.48), encoded by YALI0F09603g or YALI0D25630g or YALI0E07787g or YALI0A16379g or YALI0E15818g or YALI0D02167g or YALI0A15147g or YALI0E07766g. Manual curation from iYali4
- oxygen + decanol -> hydrogen peroxide + decanal in the cytoplasm. long-chain alcohol oxidase (C10) (EC 1.1.3.20), encoded by YALI0B14014g. Manual curation from iYali4
- H+ + NADPH + oxygen + dodecane -> H2O + NADP(+) + dodecanol in the cytoplasm. alkane oxidase (C12), encoded by YALI0B01848g or YALI0B13816g. Manual curation from iYali4
- H2O + 2 NAD + dodecanol <-> 2 H+ + 2 NADH + dodecanal in the cytoplasm. long-chain alcohol dehydrogenase (C12), encoded by YALI0F09603g or YALI0D25630g or YALI0E07787g or YALI0A16379g or YALI0E15818g or YALI0D02167g or YALI0A15147g or YALI0E07766g. Manual curation from iYali4
- H2O + NAD + dodecanal -> 2 H+ + NADH + decanoate in the cytoplasm. long-chain aldehyde dehydrogenase (C12) (EC 1.2.1.48), encoded by YALI0F09603g or YALI0D25630g or YALI0E07787g or YALI0A16379g or YALI0E15818g or YALI0D02167g or YALI0A15147g or YALI0E07766g. Manual curation from iYali4
- oxygen + dodecanol -> hydrogen peroxide + dodecanal in the cytoplasm. long-chain alcohol oxidase (C12) (EC 1.1.3.20), encoded by YALI0B14014g. Manual curation from iYali4
- H+ + NADPH + oxygen + hexadecane -> H2O + NADP(+) + hexadecanol in the cytoplasm. alkane oxidase (C16), encoded by YALI0B01848g or YALI0B13816g or YALI0F01320g. Manual curation from iYali4
- H2O + 2 NAD + hexadecanol <-> 2 H+ + 2 NADH + hexadecanal in the cytoplasm. long-chain alcohol dehydrogenase (C16), encoded by YALI0F09603g or YALI0D25630g or YALI0E07787g or YALI0A16379g or YALI0E15818g or YALI0D02167g or YALI0A15147g or YALI0E07766g. Manual curation from iYali4
- oxygen + hexadecanol -> hydrogen peroxide + hexadecanal in the cytoplasm. long-chain alcohol oxidase (C16) (EC 1.1.3.20), encoded by YALI0B14014g. Manual curation from iYali4

Genes: YALI0E25982g, YALI0B13816g, YALI0F09603g, YALI0D25630g, YALI0E07787g, YALI0A16379g, YALI0E15818g, YALI0D02167g, YALI0A15147g, YALI0E07766g, YALI0B01848g, YALI0F01320g, YALI0B14014g